Fatty acid biosynthesis in Saccharomyces cerevisiae S288C
Subsystem of tarmod (hongzhonglu/AlphaGEM), a genome-scale metabolic model of Saccharomyces cerevisiae S288C. It holds 43 reactions and 16 genes.

reaction | equation | compartment | EC | gene rule | PMID
r_0109: acetyl-CoA carboxylase, reaction | acetyl-CoA + ATP + bicarbonate => ADP + H+ + malonyl-CoA + phosphate | cytosol | 6.3.4.14 | A0A1D8PUA1 and A0A1D8PRR7 | -
r_2140: fatty-acyl-CoA synthase (n-C16:0CoA) | acetyl-CoA + 21 H+ + 7 malonyl-CoA + 14 NADPH => 7 carbon dioxide + 7 coenzyme A + 7 H2O + 14 NADP(+) + palmitoyl-CoA | cytosol | 2.3.1.86 | Q5A4W7 and A0A1D8PK65 | 22345606
r_2141: fatty-acyl-CoA synthase (n-C18:0CoA) | acetyl-CoA + 24 H+ + 8 malonyl-CoA + 16 NADPH => 8 carbon dioxide + 8 coenzyme A + 8 H2O + 16 NADP(+) + stearoyl-CoA | cytosol | 2.3.1.86 | Q5A4W7 and A0A1D8PK65 | 22345606
r_0399: fatty-acid--CoA ligase (decanoate) | ATP + coenzyme A + decanoate <=> AMP + decanoyl-CoA + diphosphate | compartment p | 6.2.1.3 | A0A1D8PJI7 or A0A1D8PKD9 or A0A1D8PRJ9 or A0A1D8PHL1 | -
r_0400: fatty-acid--CoA ligase (dodecanoate) | ATP + coenzyme A + laurate <=> AMP + diphosphate + lauroyl-CoA | compartment p | 6.2.1.3 | A0A1D8PJI7 or A0A1D8PKD9 or A0A1D8PRJ9 or A0A1D8PHL1 | -
r_0402: fatty-acid--CoA ligase (hexadecanoate) | ATP + coenzyme A + palmitate <=> AMP + diphosphate + palmitoyl-CoA | compartment p | 6.2.1.3 | A0A1D8PJI7 or A0A1D8PKD9 or A0A1D8PRJ9 or A0A1D8PHL1 | -
r_0410: fatty-acid--CoA ligase (octanoate) | ATP + coenzyme A + octanoate <=> AMP + diphosphate + octanoyl-CoA | compartment p | 6.2.1.3 | A0A1D8PJI7 or A0A1D8PKD9 or A0A1D8PRJ9 or A0A1D8PHL1 | -
r_0412: fatty-acid--CoA ligase (tetradecanoate) | ATP + coenzyme A + myristate <=> AMP + diphosphate + myristoyl-CoA | compartment p | 6.2.1.3 | A0A1D8PJI7 or A0A1D8PKD9 or A0A1D8PRJ9 or A0A1D8PHL1 | -
r_2195: fatty-acid--CoA ligase (tetradecanoate), ER membrane | coenzyme A + ATP + myristate <=> myristoyl-CoA + AMP + diphosphate | erm | 6.2.1.3 | unknown gene | 22345606
r_2196: fatty-acid--CoA ligase (hexadecanoate), ER membrane | coenzyme A + ATP + palmitate <=> palmitoyl-CoA + AMP + diphosphate | erm | 6.2.1.3 | unknown gene | 22345606
r_2197: fatty-acid--CoA ligase (hexadecenoate), ER membrane | coenzyme A + ATP + palmitoleate <=> palmitoleoyl-CoA(4-) + AMP + diphosphate | erm | 6.2.1.3 | unknown gene | 22345606
r_2198: fatty-acid--CoA ligase (octadecanoate), ER membrane | coenzyme A + ATP + stearate <=> stearoyl-CoA + AMP + diphosphate | erm | 6.2.1.3 | unknown gene | 22345606
r_2199: fatty-acid--CoA ligase (octadecenoate), ER membrane | coenzyme A + ATP + oleate <=> oleoyl-CoA + AMP + diphosphate | erm | 6.2.1.3 | unknown gene | 22345606
r_2201: fatty-acid--CoA ligase (tetradecanoate), lipid particle | coenzyme A + ATP + myristate <=> diphosphate + AMP + myristoyl-CoA | lp | 6.2.1.3 | unknown gene | 22345606
r_2202: fatty-acid--CoA ligase (hexadecanoate), lipid particle | coenzyme A + ATP + palmitate <=> diphosphate + AMP + palmitoyl-CoA | lp | 6.2.1.3 | unknown gene | 22345606
r_2203: fatty-acid--CoA ligase (hexadecenoate), lipid particle | coenzyme A + ATP + palmitoleate <=> diphosphate + AMP + palmitoleoyl-CoA(4-) | lp | 6.2.1.3 | unknown gene | 22345606
r_2204: fatty-acid--CoA ligase (octadecanoate), lipid particle | coenzyme A + ATP + stearate <=> diphosphate + AMP + stearoyl-CoA | lp | 6.2.1.3 | unknown gene | 22345606
r_2205: fatty-acid--CoA ligase (octadecenoate), lipid particle | coenzyme A + ATP + oleate <=> diphosphate + AMP + oleoyl-CoA | lp | 6.2.1.3 | unknown gene | 22345606
r_2206: fatty-acid--CoA ligase (hexadecenoate), peroxisome | ATP + coenzyme A + palmitoleate <=> AMP + diphosphate + palmitoleoyl-CoA(4-) | compartment p | 6.2.1.3 | A0A1D8PJI7 or A0A1D8PKD9 or A0A1D8PRJ9 or A0A1D8PHL1 | 22345606
r_2207: fatty-acid--CoA ligase (octadecanoate), peroxisome | ATP + coenzyme A + stearate <=> AMP + diphosphate + stearoyl-CoA | compartment p | 6.2.1.3 | A0A1D8PJI7 or A0A1D8PKD9 or A0A1D8PRJ9 or A0A1D8PHL1 | 22345606
r_2208: fatty-acid--CoA ligase (octadecenoate), peroxisome | ATP + coenzyme A + oleate <=> AMP + diphosphate + oleoyl-CoA | compartment p | 6.2.1.3 | A0A1D8PJI7 or A0A1D8PKD9 or A0A1D8PRJ9 or A0A1D8PHL1 | 22345606
r_2209: fatty-acid--CoA ligase (arachidate), cell envelope | ATP + coenzyme A + arachidate <=> AMP + diphosphate + icosanoyl-CoA | ce | 6.2.1.3 | A0A1D8PU56 | 22345606
r_2210: fatty-acid--CoA ligase (behenate), cell envelope | ATP + coenzyme A + behenate <=> AMP + diphosphate + docosanoyl-CoA | ce | 6.2.1.3 | A0A1D8PU56 | 22345606
r_2211: fatty-acid--CoA ligase (lignoceric acid), cell envelope | ATP + coenzyme A + lignoceric acid <=> AMP + diphosphate + tetracosanoyl-CoA | ce | 6.2.1.3 | A0A1D8PU56 | 22345606
r_2212: fatty-acid--CoA ligase (cerotic acid), cell envelope | ATP + coenzyme A + cerotic acid <=> AMP + diphosphate + hexacosanoyl-CoA | ce | 6.2.1.3 | A0A1D8PU56 | 22345606
r_2213: fatty-acid--CoA ligase (behenate), ER membrane | coenzyme A + ATP + behenate <=> docosanoyl-CoA + AMP + diphosphate | erm | - | Q59NN4 | 22345606
r_2214: fatty-acid--CoA ligase (lignoceric acid), ER membrane | coenzyme A + ATP + lignoceric acid <=> tetracosanoyl-CoA + AMP + diphosphate | erm | - | Q59NN4 | 22345606
r_2215: fatty-acid--CoA ligase (cerotic acid), ER membrane | coenzyme A + ATP + cerotic acid <=> hexacosanoyl-CoA + AMP + diphosphate | erm | - | Q59NN4 | 22345606
r_2216: fatty-acid--CoA ligase (behenate), lipid particle | coenzyme A + ATP + behenate <=> diphosphate + AMP + docosanoyl-CoA | lp | - | Q59NN4 | 22345606
r_2217: fatty-acid--CoA ligase (lignoceric acid), lipid particle | coenzyme A + ATP + lignoceric acid <=> diphosphate + AMP + tetracosanoyl-CoA | lp | - | Q59NN4 | 22345606
r_2218: fatty-acid--CoA ligase (cerotic acid), lipid particle | coenzyme A + ATP + cerotic acid <=> diphosphate + AMP + hexacosanoyl-CoA | lp | - | Q59NN4 | 22345606
r_4584: long-chain-fatty-acid---CoA ligase | ATP + coenzyme A + (9Z,12Z)-octadecadienoate => AMP + diphosphate + trans-2,cis-9-octadecadienoyl-CoA | cytosol | 6.2.1.3 | unknown gene | -
r_0099: acetyl-CoA ACP transacylase | acetyl-CoA + ACP1 <=> acetyl-ACP + coenzyme A | mitochondrion | - | A0A1D8PDT0 or Q5AHH7 | 15387819
r_2142: B-ketoacyl-ACP synthase (acetoacetyl-ACP) | acetyl-ACP + carboxyacetyl-ACP + H+ => carbon dioxide + ACP1 + acetoacetyl-ACP | mitochondrion | 2.3.1.41 | (Q5ANC6 and A0A1D8PDT0) or (Q5ANC6 and Q5AHH7) | 8412701
r_0721: malonyl-CoA-ACP transacylase | malonyl-CoA + ACP1 <=> carboxyacetyl-ACP + coenzyme A | mitochondrion | 2.3.1.39 | (A0A1D8PDT0 and A0A1D8PT17) or (Q5AHH7 and A0A1D8PT17) | 15387819
r_2143: B-ketoacyl-ACP synthase (3-oxo-hexanoyl-ACP) | carboxyacetyl-ACP + H+ + butanoyl-ACP => carbon dioxide + ACP1 + 3-oxo-hexanoyl-ACP | mitochondrion | 2.3.1.41 | (Q5ANC6 and A0A1D8PDT0) or (Q5ANC6 and Q5AHH7) | 8412701
r_2146: 3-oxoacyl-ACP reductase (3-hydroxyhexanoyl-ACP) | H+ + NADPH + 3-oxo-hexanoyl-ACP => NADP(+) + 3-hydroxyhexanoyl-ACP | mitochondrion | 1.1.1.100 | Q5A845 | 9388293
r_2149: 3-hydroxyacyl-thioester dehydratase (trans-hex-2-enoyl-ACP) | 3-hydroxyhexanoyl-ACP <=> H2O + trans-hex-2-enoyl-ACP | mitochondrion | 4.2.1.- | A0A1D8PLR8 | 15387819
r_2144: B-ketoacyl-ACP synthase (3-oxo-octanoyl-ACP) | carboxyacetyl-ACP + H+ + hexanoyl-ACP => carbon dioxide + ACP1 + 3-oxo-octanoyl-ACP | mitochondrion | 2.3.1.41 | (Q5ANC6 and A0A1D8PDT0) or (Q5ANC6 and Q5AHH7) | 8412701
r_2147: 3-oxoacyl-ACP reductase (3-hydroxyoctanoyl-ACP) | H+ + NADPH + 3-oxo-octanoyl-ACP => NADP(+) + 3-hydroxyoctanoyl-ACP | mitochondrion | 1.1.1.100 | Q5A845 | 9388293
r_2150: 3-hydroxyacyl-thioester dehydratase (trans-oct-2-enoyl-ACP) | 3-hydroxyoctanoyl-ACP <=> H2O + trans-oct-2-enoyl-ACP | mitochondrion | 4.2.1.- | A0A1D8PLR8 | 15387819
r_2145: 3-oxoacyl-ACP reductase (3-hydroxybutanoyl-ACP) | H+ + NADPH + acetoacetyl-ACP => NADP(+) + 3-hydroxybutanoyl-ACP | mitochondrion | 1.1.1.100 | Q5A845 | 9388293
r_2148: 3-hydroxyacyl-thioester dehydratase (trans-but-2-enoyl-ACP) | 3-hydroxybutanoyl-ACP <=> H2O + trans-but-2-enoyl-ACP | mitochondrion | 4.2.1.- | A0A1D8PLR8 | 15387819